Organism: Homo sapiens
Category: Metabolite Pathway / Metabolic

Description:
A triglyceride (TG, triacylglycerol, TAG, or triacylglyceride) is an ester derived from glycerol and three fatty acids. Triglycerides are the main constituents of body fat in humans and other animals, as well as vegetable fat. They are also present in the blood to enable the bidirectional transference of adipose fat and blood glucose from the liver, and are a major component of human skin oils. (Wikipedia) De novo biosynthesis of triglycerides is also known as the phosphatidic acid pathway, and it is mainly associated with the liver and adipose tissue. All membrane-localized enzymes are coloured dark green in the image. First, dihydroxyacetone phosphate (or glycerone phosphate) from glycolysis is used by the cytosolic enzyme glycerol-3-phosphate dehydrogenase [NAD(+)] to synthesize sn-glycerol 3-phosphate. Second, the mitochondrial outer membrane enzyme glycerol-3-phosphate acyltransferase esterifies an acyl-group to the sn-1 position of sn-glycerol 3-phosphate to form 1-acyl-sn-glycerol 3-phosphate (lysophosphatidic acid or LPA). The next three steps are localized to the endoplasmic reticulum membrane. The enzyme 1-acyl-sn-glycerol-3-phosphate acyltransferase converts LPA into phosphatidic acid (1,2-diacyl-sn-glycerol 3-phosphate) by esterifying an acyl-group to the sn-2 position of the glycerol backbone. Next, magnesium-dependent phosphatidate phosphatase catalyzes the conversion of phosphatidic acid into diacylglycerol. Last, the enzyme diacylglycerol O-acyltransferase synthesizes triacylglycerol from diacylglycerol and a fatty acyl-CoA.

Proteins:
Glycerol-3-phosphate acyltransferase 1, mitochondrial (GPAM, Q9HCL2); Glycerol-3-phosphate dehydrogenase [NAD(+)], cytoplasmic (GPD1, P21695); 1-acyl-sn-glycerol-3-phosphate acyltransferase alpha (AGPAT1, Q99943); Diacylglycerol O-acyltransferase 1 (DGAT1, O75907); Phosphatidate phosphatase LPIN1 (LPIN1, Q14693)

Metabolites:
Coenzyme A; DG(18:0/14:1(9Z)/0:0); Dihydroxyacetone phosphate; Glycerol 3-phosphate; Hydrogen Ion; LPA(18:0/0:0); Myristoleoyl-CoA; NAD; NADH; PA(18:0/14:1(9Z)); Phosphate; Stearoyl-CoA; TG(18:0/14:1(9Z)/14:1(9Z)); Water

Steps:
1. NADH + Dihydroxyacetone phosphate + Hydrogen Ion => NAD + Glycerol 3-phosphate; enzyme: Glycerol-3-phosphate dehydrogenase [NAD(+)], cytoplasmic (GPD1)
2. Stearoyl-CoA + Glycerol 3-phosphate => Coenzyme A + LPA(18:0/0:0); enzyme: Glycerol-3-phosphate acyltransferase 1, mitochondrial (GPAM)
3. LPA(18:0/0:0) + Myristoleoyl-CoA => Coenzyme A + PA(18:0/14:1(9Z)); enzyme: 1-acyl-sn-glycerol-3-phosphate acyltransferase alpha (AGPAT1)
4. Water + PA(18:0/14:1(9Z)) => DG(18:0/14:1(9Z)/0:0) + Phosphate; enzyme: Phosphatidate phosphatase LPIN1 (LPIN1)
5. Myristoleoyl-CoA + DG(18:0/14:1(9Z)/0:0) => Coenzyme A + TG(18:0/14:1(9Z)/14:1(9Z)); enzyme: Diacylglycerol O-acyltransferase 1 (DGAT1)

Linked pathways:
Glycolysis via Dihydroxyacetone phosphate

References:
PMID 18238778, PMID 21873652, PMID 16214399, PMID 8944226, PMID 24549054, PMID 7772607, PMID 14702039, PMID 17974005

Pathway: De Novo Triacylglycerol Biosynthesis TG(18:0/14:1(9Z)/14:1(9Z)) (SMP0018399, PW019274)